One subsystem of iCN718 strain model 470.1866, a genome-scale metabolic model of Acinetobacter baumannii strain 470.1866: 11 reactions and 11 genes.

- 2-Deoxy-D-ribose 1-phosphate <=> 2-Deoxy-D-ribose 5-phosphate in the cytosol. Phosphopentomutase 2 (deoxyribose) (EC 5.4.2.7), no gene assigned.
- 2-Deoxy-D-ribose 5-phosphate => Acetaldehyde + Glyceraldehyde 3-phosphate in the cytosol. Deoxyribose-phosphate aldolase (EC 4.1.2.4), no gene assigned.
- Alpha-D-Ribose 5-phosphate + D-Xylulose 5-phosphate <=> Glyceraldehyde 3-phosphate + Sedoheptulose 7-phosphate in the cytosol. Transketolase (EC 2.2.1.1), encoded by ABAYE2116 or (ABAYE2823 and ABAYE2824).
- D-Erythrose 4-phosphate + D-Xylulose 5-phosphate <=> D-Fructose 6-phosphate + Glyceraldehyde 3-phosphate in the cytosol. Transketolase (EC 2.2.1.1), encoded by ABAYE2116 or (ABAYE2823 and ABAYE2824).
- Glyceraldehyde 3-phosphate + Sedoheptulose 7-phosphate <=> D-Erythrose 4-phosphate + D-Fructose 6-phosphate in the cytosol. Transaldolase (EC 2.2.1.2), encoded by ABAYE1510.
- ATP C10H12N5O13P3 + D-Gluconate => 6-Phospho-D-gluconate + ADP C10H12N5O10P2 + H+ in the cytosol. Gluconokinase (EC 2.7.1.12), encoded by ABAYE3278.
- 6-Phospho-D-gluconate => 2-Dehydro-3-deoxy-D-gluconate 6-phosphate + H2O in the cytosol. 6-phosphogluconate dehydratase (EC 4.2.1.12), encoded by ABAYE3281.
- 2-Dehydro-3-deoxy-D-gluconate 6-phosphate => Glyceraldehyde 3-phosphate + Pyruvate in the cytosol. 2-dehydro-3-deoxy-phosphogluconate aldolase (EC 4.1.2.14, 4.1.2.55), encoded by ABAYE3280.
- Alpha-D-Ribose 1-phosphate <=> Alpha-D-Ribose 5-phosphate in the cytosol. Phosphopentomutase (EC 5.4.2, 5.4.2.2, 5.4.2.7), encoded by ABAYE2928 or ABAYE3800.
- Alpha-D-Ribose 5-phosphate <=> D-Ribulose 5-phosphate in the cytosol. Ribose-5-phosphate isomerase (EC 5.3.1.6), encoded by ABAYE1650.
- D-Ribulose 5-phosphate <=> D-Xylulose 5-phosphate in the cytosol. Ribulose 5-phosphate 3-epimerase (EC 5.1.3.1), encoded by ABAYE3114.

Genes: ABAYE3114, ABAYE1650, ABAYE2116, ABAYE2823, ABAYE2824, ABAYE1510, ABAYE3280, ABAYE3278, ABAYE3281, ABAYE2928, ABAYE3800

Subsystem: Pentose phosphate pathway